KBase model GCF_000959245.1: Lysine degradation
Organism: Burkholderia ubonensis MSMB22
3 reactions and 4 genes.
The model file names no subsystems; reactions are grouped by the subsystem or pathway that their identifiers have in BiGG, VMH, KEGG or MetaCyc, so a group may be only a fragment of its pathway.

- L-Lysine + H+ -> CO2 + Cadaverine in the cytosol. L-lysine carboxy-lyase (cadaverine-forming) (EC 4.1.1.18), encoded by BW23_RS27200. KEGG R00462.
- 2-Oxo-6-aminocaproate -> H2O + H+ + delta1-Piperideine-2-carboxylate in the cytosol. 6-Amino-2-oxohexanoate cyclation, no gene assigned. KEGG R04175.
- NADH + H+ + Crotonyl-CoA -> NAD + Butyryl-CoA in the cytosol. Butanoyl-CoA:(acceptor) 2,3-oxidoreductase (EC 1.3.1.44, 1.3.8.1), encoded by BW23_RS01825 or (BW23_RS14225 and BW23_RS00530). KEGG R01171.

Genes: BW23_RS27200, BW23_RS01825, BW23_RS14225, BW23_RS00530